bin_038 (David-Lee86/min-com-choc): pyrimidine deoxyribonucleotide phosphorylation
Organism: an organism or community that the file does not name
4 reactions and 5 genes.

- ATP + dCMP -> ADP + dCDP in the cytosol. ATP:CMP phosphotransferase, encoded by (bin_038_contig6_1919897_1920319_-) or (bin_038_contig6_1920350_1920826_-) or (bin_038_contig2_25440_26120_+).
- ATP + dCDP -> ADP + dCTP in the cytosol. nucleoside diphosphate kinase, encoded by (bin_038_contig6_2354343_2356145_+) or (bin_038_contig6_2356150_2356965_+).
- ATP + dTMP -> ADP + dTDP in the cytosol. ATP:dTMP phosphotransferase, no gene assigned.
- ATP + dTDP -> ADP + dTTP in the cytosol. nucleoside diphosphate kinase, encoded by (bin_038_contig6_2354343_2356145_+) or (bin_038_contig6_2356150_2356965_+).